Pathway: Metabolic pathways - Mesorhizobium maamorense (part 2 of 3)
KEGG pathway meor01100
Organism: Mesorhizobium maamorense (Prokaryotes > Bacteria > Alphaproteobacteria > Mesorhizobium)
Derived from the reference map by orthology, which does not show that the pathway is active here.
Only part of this genome's gene assignments is listed here.

## Proline biosynthesis, glutamate => proline (module M00015, partly present)
Step 4: (S)-1-Pyrroline-5-carboxylate <=> L-Proline. L-Proline + NADP+ <=> (S)-1-Pyrroline-5-carboxylate + NADPH + H+ (R01251, EC 1.5.1.2). Catalysed by pyrroline-5-carboxylate reductase: proC (ACIU1A_20295).

## Guanine ribonucleotide degradation, GMP => Urate (module M00959, partly present)
Step 1: GMP <=> Guanosine. GMP + H2O <=> Guanosine + Orthophosphate (R01227, EC 3.1.3.5). Catalysed by 5'/3'-nucleotidase: surE (ACIU1A_12865).
Step 2: Guanosine <=> Guanine. Reaction R02147.
Step 3: Guanine <=> Xanthine. Guanine + H2O <=> Xanthine + Ammonia (R01676, EC 3.5.4.3). Catalysed by guanine deaminase: guaD (ACIU1A_30240).
Step 4: Xanthine <=> Urate. Reaction R02103 or R02107.

## Further reactions
  Acetyl-[acyl-carrier protein] + Malonyl-[acyl-carrier protein] <=> Acetoacetyl-[acp]. Acetyl-[acyl-carrier protein] + Malonyl-[acyl-carrier protein] <=> Acetoacetyl-[acp] + CO2 + Acyl-carrier protein (R04355, EC 2.3.1.179, 2.3.1.41). Catalysed by 3-oxoacyl-[acyl-carrier-protein] synthase I: fabB (ACIU1A_31700); 3-oxoacyl-[acyl-carrier-protein] synthase II: ACIU1A_13285, ACIU1A_13290.
  (3R)-3-Hydroxybutanoyl-[acyl-carrier protein] <=> But-2-enoyl-[acyl-carrier protein]. (3R)-3-Hydroxybutanoyl-[acyl-carrier protein] <=> But-2-enoyl-[acyl-carrier protein] + H2O (R04428, EC 4.2.1.59). Catalysed by 3-hydroxyacyl-[acyl-carrier protein] dehydratase / trans-2-decenoyl-[acyl-carrier protein] isomerase: fabA (ACIU1A_31705).
  But-2-enoyl-[acyl-carrier protein] <=> Butyryl-[acp]. Butyryl-[acp] + NAD+ <=> But-2-enoyl-[acyl-carrier protein] + NADH + H+ (R04429, EC 1.3.1.9). Catalysed by enoyl-[acyl-carrier protein] reductase I: fabI (ACIU1A_05910), fabI (ACIU1A_31695).
  But-2-enoyl-[acyl-carrier protein] <=> Butyryl-[acp]. Butyryl-[acp] + NADP+ <=> But-2-enoyl-[acyl-carrier protein] + NADPH + H+ (R04430, EC 1.3.1.10). Catalysed by enoyl-[acyl-carrier protein] reductase I: fabI.
  Butyryl-[acp] + Malonyl-[acyl-carrier protein] <=> 3-Oxohexanoyl-[acp]. Butyryl-[acp] + Malonyl-[acyl-carrier protein] <=> 3-Oxohexanoyl-[acp] + CO2 + Acyl-carrier protein (R04952, EC 2.3.1.179, 2.3.1.41). Catalysed by 3-oxoacyl-[acyl-carrier-protein] synthase I: fabB; 3-oxoacyl-[acyl-carrier-protein] synthase II: ACIU1A_13285, ACIU1A_13290.
  (3R)-3-Hydroxyhexanoyl-[acyl-carrier protein] <=> trans-Hex-2-enoyl-[acp]. (3R)-3-Hydroxyhexanoyl-[acyl-carrier protein] <=> trans-Hex-2-enoyl-[acp] + H2O (R04954, EC 4.2.1.59). Catalysed by 3-hydroxyacyl-[acyl-carrier protein] dehydratase / trans-2-decenoyl-[acyl-carrier protein] isomerase: fabA.
  trans-Hex-2-enoyl-[acp] <=> Hexanoyl-[acp]. Hexanoyl-[acp] + NAD+ <=> trans-Hex-2-enoyl-[acp] + NADH + H+ (R04955, EC 1.3.1.9). Catalysed by enoyl-[acyl-carrier protein] reductase I: fabI.
  trans-Hex-2-enoyl-[acp] <=> Hexanoyl-[acp]. Hexanoyl-[acp] + NADP+ <=> trans-Hex-2-enoyl-[acp] + NADPH + H+ (R04956, EC 1.3.1.10). Catalysed by enoyl-[acyl-carrier protein] reductase I: fabI.
  Hexanoyl-[acp] + Malonyl-[acyl-carrier protein] <=> 3-Oxooctanoyl-[acp]. Hexanoyl-[acp] + Malonyl-[acyl-carrier protein] <=> 3-Oxooctanoyl-[acp] + CO2 + Acyl-carrier protein (R04957, EC 2.3.1.179, 2.3.1.41). Catalysed by 3-oxoacyl-[acyl-carrier-protein] synthase I: fabB; 3-oxoacyl-[acyl-carrier-protein] synthase II: ACIU1A_13285, ACIU1A_13290.
  (3R)-3-Hydroxyoctanoyl-[acyl-carrier protein] <=> trans-Oct-2-enoyl-[acp]. (3R)-3-Hydroxyoctanoyl-[acyl-carrier protein] <=> trans-Oct-2-enoyl-[acp] + H2O (R04537, EC 4.2.1.59). Catalysed by 3-hydroxyacyl-[acyl-carrier protein] dehydratase / trans-2-decenoyl-[acyl-carrier protein] isomerase: fabA.
  trans-Oct-2-enoyl-[acp] <=> Octanoyl-[acp]. Octanoyl-[acp] + NAD+ <=> trans-Oct-2-enoyl-[acp] + NADH + H+ (R04958, EC 1.3.1.9). Catalysed by enoyl-[acyl-carrier protein] reductase I: fabI.
  trans-Oct-2-enoyl-[acp] <=> Octanoyl-[acp]. Octanoyl-[acp] + NADP+ <=> trans-Oct-2-enoyl-[acp] + NADPH + H+ (R04959, EC 1.3.1.10). Catalysed by enoyl-[acyl-carrier protein] reductase I: fabI.
  Octanoyl-[acp] + Malonyl-[acyl-carrier protein] <=> 3-Oxodecanoyl-[acp]. Octanoyl-[acp] + Malonyl-[acyl-carrier protein] <=> 3-Oxodecanoyl-[acp] + CO2 + Acyl-carrier protein (R04960, EC 2.3.1.179, 2.3.1.41). Catalysed by 3-oxoacyl-[acyl-carrier-protein] synthase I: fabB; 3-oxoacyl-[acyl-carrier-protein] synthase II: ACIU1A_13285, ACIU1A_13290.
  (3R)-3-Hydroxydecanoyl-[acyl-carrier protein] <=> trans-Dec-2-enoyl-[acp]. (3R)-3-Hydroxydecanoyl-[acyl-carrier protein] <=> trans-Dec-2-enoyl-[acp] + H2O (R04535, EC 4.2.1.59). Catalysed by 3-hydroxyacyl-[acyl-carrier protein] dehydratase / trans-2-decenoyl-[acyl-carrier protein] isomerase: fabA.
  trans-Dec-2-enoyl-[acp] <=> Decanoyl-[acp]. Decanoyl-[acp] + NAD+ <=> trans-Dec-2-enoyl-[acp] + NADH + H+ (R04961, EC 1.3.1.9). Catalysed by enoyl-[acyl-carrier protein] reductase I: fabI.
  trans-Dec-2-enoyl-[acp] <=> Decanoyl-[acp]. Decanoyl-[acp] + NADP+ <=> trans-Dec-2-enoyl-[acp] + NADPH + H+ (R04962, EC 1.3.1.10). Catalysed by enoyl-[acyl-carrier protein] reductase I: fabI.
  Decanoyl-[acp] + Malonyl-[acyl-carrier protein] <=> 3-Oxododecanoyl-[acp]. Decanoyl-[acp] + Malonyl-[acyl-carrier protein] <=> 3-Oxododecanoyl-[acp] + CO2 + Acyl-carrier protein (R04963, EC 2.3.1.179, 2.3.1.41). Catalysed by 3-oxoacyl-[acyl-carrier-protein] synthase I: fabB; 3-oxoacyl-[acyl-carrier-protein] synthase II: ACIU1A_13285, ACIU1A_13290.
  (3R)-3-Hydroxydodecanoyl-[acyl-carrier protein] <=> trans-Dodec-2-enoyl-[acp]. (3R)-3-Hydroxydodecanoyl-[acyl-carrier protein] <=> trans-Dodec-2-enoyl-[acp] + H2O (R04965, EC 4.2.1.59). Catalysed by 3-hydroxyacyl-[acyl-carrier protein] dehydratase / trans-2-decenoyl-[acyl-carrier protein] isomerase: fabA.
  trans-Dodec-2-enoyl-[acp] <=> Dodecanoyl-[acyl-carrier protein]. Dodecanoyl-[acyl-carrier protein] + NAD+ <=> trans-Dodec-2-enoyl-[acp] + NADH + H+ (R04724, EC 1.3.1.9). Catalysed by enoyl-[acyl-carrier protein] reductase I: fabI.
  trans-Dodec-2-enoyl-[acp] <=> Dodecanoyl-[acyl-carrier protein]. Dodecanoyl-[acyl-carrier protein] + NADP+ <=> trans-Dodec-2-enoyl-[acp] + NADPH + H+ (R04725, EC 1.3.1.10). Catalysed by enoyl-[acyl-carrier protein] reductase I: fabI.
  Dodecanoyl-[acyl-carrier protein] + Malonyl-[acyl-carrier protein] <=> 3-Oxotetradecanoyl-[acp]. Dodecanoyl-[acyl-carrier protein] + Malonyl-[acyl-carrier protein] <=> 3-Oxotetradecanoyl-[acp] + CO2 + Acyl-carrier protein (R04726, EC 2.3.1.179, 2.3.1.41). Catalysed by 3-oxoacyl-[acyl-carrier-protein] synthase I: fabB; 3-oxoacyl-[acyl-carrier-protein] synthase II: ACIU1A_13285, ACIU1A_13290.
  (3R)-3-Hydroxytetradecanoyl-[acyl-carrier protein] <=> trans-Tetradec-2-enoyl-[acp]. (3R)-3-Hydroxytetradecanoyl-[acyl-carrier protein] <=> trans-Tetradec-2-enoyl-[acp] + H2O (R04568, EC 4.2.1.59). Catalysed by 3-hydroxyacyl-[acyl-carrier protein] dehydratase / trans-2-decenoyl-[acyl-carrier protein] isomerase: fabA.
  trans-Tetradec-2-enoyl-[acp] <=> Tetradecanoyl-[acp]. Tetradecanoyl-[acp] + NAD+ <=> trans-Tetradec-2-enoyl-[acp] + NADH + H+ (R04966, EC 1.3.1.9). Catalysed by enoyl-[acyl-carrier protein] reductase I: fabI.
  trans-Tetradec-2-enoyl-[acp] <=> Tetradecanoyl-[acp]. Tetradecanoyl-[acp] + NADP+ <=> trans-Tetradec-2-enoyl-[acp] + NADPH + H+ (R04967, EC 1.3.1.10). Catalysed by enoyl-[acyl-carrier protein] reductase I: fabI.
  Tetradecanoyl-[acp] + Malonyl-[acyl-carrier protein] <=> 3-Oxohexadecanoyl-[acp]. Tetradecanoyl-[acp] + Malonyl-[acyl-carrier protein] <=> 3-Oxohexadecanoyl-[acp] + CO2 + Acyl-carrier protein (R04968, EC 2.3.1.179, 2.3.1.41). Catalysed by 3-oxoacyl-[acyl-carrier-protein] synthase I: fabB; 3-oxoacyl-[acyl-carrier-protein] synthase II: ACIU1A_13285, ACIU1A_13290.
  (3R)-3-Hydroxypalmitoyl-[acyl-carrier protein] <=> trans-Hexadec-2-enoyl-[acp]. (3R)-3-Hydroxypalmitoyl-[acyl-carrier protein] <=> trans-Hexadec-2-enoyl-[acp] + H2O (R04544, EC 4.2.1.59). Catalysed by 3-hydroxyacyl-[acyl-carrier protein] dehydratase / trans-2-decenoyl-[acyl-carrier protein] isomerase: fabA.
  trans-Hexadec-2-enoyl-[acp] <=> Hexadecanoyl-[acp]. Hexadecanoyl-[acp] + NAD+ <=> trans-Hexadec-2-enoyl-[acp] + NADH + H+ (R04969, EC 1.3.1.9). Catalysed by enoyl-[acyl-carrier protein] reductase I: fabI.
  trans-Hexadec-2-enoyl-[acp] <=> Hexadecanoyl-[acp]. Hexadecanoyl-[acp] + NADP+ <=> trans-Hexadec-2-enoyl-[acp] + NADPH + H+ (R04970, EC 1.3.1.10). Catalysed by enoyl-[acyl-carrier protein] reductase I: fabI.
  Acetyl-CoA <=> Malonyl-CoA. ATP + Acetyl-CoA + HCO3- <=> ADP + Orthophosphate + Malonyl-CoA (R00742, EC 6.4.1.2). Catalysed by acetyl-CoA carboxylase, biotin carboxylase subunit: accC (ACIU1A_10165); acetyl-CoA carboxylase carboxyl transferase subunit beta: accD (ACIU1A_29850); acetyl-CoA carboxylase biotin carboxyl carrier protein: accB (ACIU1A_10170).
  Propenoyl-CoA <=> Propanoyl-CoA. Propanoyl-CoA + NADP+ <=> Propenoyl-CoA + NADPH + H+ (R00919, EC 1.3.1.-). Catalysed by acrylyl-CoA reductase (NADPH): ACIU1A_23525.
  Pyruvate <=> Phosphoenolpyruvate. ATP + Pyruvate + Orthophosphate <=> AMP + Phosphoenolpyruvate + Diphosphate (R00206, EC 2.7.9.1). Catalysed by pyruvate, orthophosphate dikinase: ppdK (ACIU1A_06160).
  2-Oxoglutarate <=> L-Glutamate. L-Glutamate + NADP+ + H2O <=> 2-Oxoglutarate + Ammonia + NADPH + H+ (R00248, EC 1.4.1.13). Catalysed by glutamate synthase (NADPH) large chain: gltB (ACIU1A_22900).
  3-Phospho-D-glyceroyl phosphate <=> D-Glyceraldehyde 3-phosphate. D-Glyceraldehyde 3-phosphate + Orthophosphate + NAD+ <=> 3-Phospho-D-glyceroyl phosphate + NADH + H+ (R01061, EC 1.2.1.12). Catalysed by glyceraldehyde 3-phosphate dehydrogenase (phosphorylating): gap (ACIU1A_25285).
  D-Glyceraldehyde 3-phosphate <=> Glycerone phosphate (R01015, EC 5.3.1.1). Catalysed by triosephosphate isomerase (TIM): tpiA (ACIU1A_11335).
  D-Fructose 1,6-bisphosphate <=> D-Fructose 6-phosphate. D-Fructose 1,6-bisphosphate + H2O <=> D-Fructose 6-phosphate + Orthophosphate (R00762, EC 3.1.3.11). Catalysed by fructose-1,6-bisphosphatase II / sedoheptulose-1,7-bisphosphatase: glpX (ACIU1A_12545).
  Sedoheptulose 1,7-bisphosphate <=> Sedoheptulose 7-phosphate. Sedoheptulose 1,7-bisphosphate + H2O <=> Sedoheptulose 7-phosphate + Orthophosphate (R01845, EC 3.1.3.11, 3.1.3.37). Catalysed by fructose-1,6-bisphosphatase II / sedoheptulose-1,7-bisphosphatase: glpX.
  7,8-Dihydroneopterin <=> 6-(Hydroxymethyl)-7,8-dihydropterin. 7,8-Dihydroneopterin <=> Glycolaldehyde + 6-(Hydroxymethyl)-7,8-dihydropterin (R03504, EC 4.1.2.25). Catalysed by 7,8-dihydroneopterin aldolase/epimerase/oxygenase: folB (ACIU1A_12025).
  6-(Hydroxymethyl)-7,8-dihydropterin <=> 6-Hydroxymethyl-7,8-dihydropterin diphosphate. ATP + 6-(Hydroxymethyl)-7,8-dihydropterin <=> AMP + 6-Hydroxymethyl-7,8-dihydropterin diphosphate (R03503, EC 2.7.6.3). Catalysed by 2-amino-4-hydroxy-6-hydroxymethyldihydropteridine diphosphokinase: folK (ACIU1A_12020).
  6-(Hydroxymethyl)-7,8-dihydropterin <=> Dihydropteroate. 6-(Hydroxymethyl)-7,8-dihydropterin + 4-Aminobenzoate <=> Dihydropteroate + H2O (R03066, EC 2.5.1.15). Catalysed by dihydropteroate synthase: folP (ACIU1A_12030).
  6-Hydroxymethyl-7,8-dihydropterin diphosphate <=> Dihydropteroate. 6-Hydroxymethyl-7,8-dihydropterin diphosphate + 4-Aminobenzoate <=> Diphosphate + Dihydropteroate (R03067, EC 2.5.1.15). Catalysed by dihydropteroate synthase: folP.
  5-Methylthio-D-ribose <=> S-Methyl-5-thio-D-ribose 1-phosphate. ATP + 5-Methylthio-D-ribose <=> ADP + S-Methyl-5-thio-D-ribose 1-phosphate (R04143, EC 2.7.1.100). Catalysed by 5-methylthioribose kinase: mtnK (ACIU1A_05320).
  S-Methyl-5-thio-D-ribose 1-phosphate <=> S-Methyl-5-thio-D-ribulose 1-phosphate (R04420, EC 5.3.1.23). Catalysed by methylthioribose-1-phosphate isomerase: mtnA (ACIU1A_05315).
  Cobalt-precorrin 4 <=> Cobalt-precorrin 5A. Cobalt-precorrin 4 + S-Adenosyl-L-methionine <=> Cobalt-precorrin 5A + S-Adenosyl-L-homocysteine (R05810, EC 2.1.1.271). Catalysed by precorrin-4/cobalt-precorrin-4 C11-methyltransferase: cobM (ACIU1A_13975).
  Cobalt-dihydro-precorrin 6 <=> Cobalt-precorrin 7. Cobalt-dihydro-precorrin 6 + S-Adenosyl-L-methionine <=> Cobalt-precorrin 7 + S-Adenosyl-L-homocysteine + CO2 (R07774, EC 2.1.1.196). Catalysed by precorrin-6B C5,15-methyltransferase / cobalt-precorrin-6B C5,C15-methyltransferase: cbiE (ACIU1A_13965).
  Cobalt-precorrin 7 <=> Cobalt-precorrin 8. Cobalt-precorrin 7 + S-Adenosyl-L-methionine <=> Cobalt-precorrin 8 + S-Adenosyl-L-homocysteine (R07775, EC 2.1.1.289). Catalysed by precorrin-6B C5,15-methyltransferase / cobalt-precorrin-6B C5,C15-methyltransferase: cbiE.
  Cobalt-precorrin 8 <=> Cobyrinate (R05814, EC 5.4.99.60). Catalysed by precorrin-8X/cobalt-precorrin-8 methylmutase: ACIU1A_13945.
  5-Phospho-alpha-D-ribose 1-diphosphate + L-Glutamine <=> 5-Phosphoribosylamine. 5-Phosphoribosylamine + Diphosphate + L-Glutamate <=> L-Glutamine + 5-Phospho-alpha-D-ribose 1-diphosphate + H2O (R01072, EC 2.4.2.14). Catalysed by amidophosphoribosyltransferase: purF (ACIU1A_07325).
  5'-Phosphoribosyl-N-formylglycinamide <=> 2-(Formamido)-N1-(5'-phosphoribosyl)acetamidine. ATP + 5'-Phosphoribosyl-N-formylglycinamide + L-Glutamine + H2O <=> ADP + Orthophosphate + 2-(Formamido)-N1-(5'-phosphoribosyl)acetamidine + L-Glutamate (R04463, EC 6.3.5.3). Catalysed by phosphoribosylformylglycinamidine synthase subunit PurS: purS (ACIU1A_09715); phosphoribosylformylglycinamidine synthase subunit PurQ / glutaminase: purQ (ACIU1A_09705); phosphoribosylformylglycinamidine synthase subunit PurL: purL (ACIU1A_09680).
  2-(Formamido)-N1-(5'-phosphoribosyl)acetamidine <=> Aminoimidazole ribotide. ATP + 2-(Formamido)-N1-(5'-phosphoribosyl)acetamidine <=> ADP + Orthophosphate + Aminoimidazole ribotide (R04208, EC 6.3.3.1). Catalysed by phosphoribosylformylglycinamidine cyclo-ligase: purM (ACIU1A_07690).
  1-(5'-Phosphoribosyl)-5-amino-4-imidazolecarboxamide <=> 1-(5'-Phosphoribosyl)-5-formamido-4-imidazolecarboxamide. 10-Formyltetrahydrofolate + 1-(5'-Phosphoribosyl)-5-amino-4-imidazolecarboxamide <=> Tetrahydrofolate + 1-(5'-Phosphoribosyl)-5-formamido-4-imidazolecarboxamide (R04560, EC 2.1.2.3). Catalysed by phosphoribosylaminoimidazolecarboxamide formyltransferase / IMP cyclohydrolase: purH (ACIU1A_26485).
  1-(5'-Phosphoribosyl)-5-formamido-4-imidazolecarboxamide <=> IMP. IMP + H2O <=> 1-(5'-Phosphoribosyl)-5-formamido-4-imidazolecarboxamide (R01127, EC 3.5.4.10). Catalysed by phosphoribosylaminoimidazolecarboxamide formyltransferase / IMP cyclohydrolase: purH.
  Pyruvate <=> (S)-2-Acetolactate. (S)-2-Acetolactate + CO2 <=> 2 Pyruvate (R00226, EC 2.2.1.6). Catalysed by acetolactate synthase I/III small subunit: ilvN.
  (S)-2-Acetolactate <=> 3-Hydroxy-3-methyl-2-oxobutanoic acid (R05071, EC 1.1.1.86). Catalysed by ketol-acid reductoisomerase: ilvC.
  3-Hydroxy-3-methyl-2-oxobutanoic acid => (R)-2,3-Dihydroxy-3-methylbutanoate. (R)-2,3-Dihydroxy-3-methylbutanoate + NADP+ <=> 3-Hydroxy-3-methyl-2-oxobutanoic acid + NADPH + H+ (R04440, EC 1.1.1.86). Catalysed by ketol-acid reductoisomerase: ilvC.
  (S)-2-Acetolactate => (R)-2,3-Dihydroxy-3-methylbutanoate. (R)-2,3-Dihydroxy-3-methylbutanoate + NADP+ <=> (S)-2-Acetolactate + NADPH + H+ (R04439, EC 1.1.1.86). Catalysed by ketol-acid reductoisomerase: ilvC.
  Phosphoenolpyruvate <=> Pyruvate. ATP + Pyruvate <=> ADP + Phosphoenolpyruvate (R00200, EC 2.7.1.40). Catalysed by pyruvate kinase: pyk (ACIU1A_25570).
  5-Oxopentanoate <=> Glutarate. 5-Oxopentanoate + NAD+ + H2O <=> Glutarate + NADH + H+ (R02401, EC 1.2.1.20). Catalysed by succinate-semialdehyde dehydrogenase / glutarate-semialdehyde dehydrogenase: ACIU1A_16965.
  Precorrin 4 <=> Precorrin 5. S-Adenosyl-L-methionine + Precorrin 4 <=> S-Adenosyl-L-homocysteine + Precorrin 5 (R05181, EC 2.1.1.133). Catalysed by precorrin-4/cobalt-precorrin-4 C11-methyltransferase: cobM.
  Precorrin 5 <=> Precorrin 6X. Precorrin 6X + Acetate + S-Adenosyl-L-homocysteine <=> Precorrin 5 + S-Adenosyl-L-methionine + H2O (R05219, EC 2.1.1.152). Catalysed by precorrin-6A synthase: cobF (ACIU1A_14245).
  Precorrin 6Y <=> Precorrin 8X. 2 S-Adenosyl-L-methionine + Precorrin 6Y <=> 2 S-Adenosyl-L-homocysteine + Precorrin 8X + CO2 (R05149, EC 2.1.1.132). Catalysed by precorrin-6B C5,15-methyltransferase / cobalt-precorrin-6B C5,C15-methyltransferase: cbiE.
  Precorrin 8X <=> Hydrogenobyrinate (R05177, EC 5.4.99.61). Catalysed by precorrin-8X/cobalt-precorrin-8 methylmutase: ACIU1A_13945.
  Hydrogenobyrinate a,c diamide <=> Cob(II)yrinate a,c diamide. Hydrogenobyrinate a,c diamide + Cobalt ion + ATP + H2O <=> Cob(II)yrinate a,c diamide + Orthophosphate + ADP + H+ (R05227, EC 6.6.1.2). Catalysed by cobaltochelatase CobT: cobT (ACIU1A_24665).
  Glycine <=> L-Serine. 5,10-Methylenetetrahydrofolate + Glycine + H2O <=> Tetrahydrofolate + L-Serine (R00945, EC 2.1.2.1). Catalysed by glycine hydroxymethyltransferase: glyA (ACIU1A_02105).
  Glycolate + Oxygen <=> Glyoxylate + Hydrogen peroxide (R00475, EC 1.1.3.15). Catalysed by glycolate dehydrogenase FAD-binding subunit: glcE (ACIU1A_19285).
  Malonyl-[acp] methyl ester <=> 3-Ketoglutaryl-[acp] methyl ester. Malonyl-[acp] methyl ester + Malonyl-[acyl-carrier protein] <=> 3-Ketoglutaryl-[acp] methyl ester + CO2 + Acyl-carrier protein (R10115, EC 2.3.1.179, 2.3.1.41). Catalysed by 3-oxoacyl-[acyl-carrier-protein] synthase I: fabB; 3-oxoacyl-[acyl-carrier-protein] synthase II: ACIU1A_13285, ACIU1A_13290.
  Enoylglutaryl-[acp] methyl ester <=> Glutaryl-[acp] methyl ester. Enoylglutaryl-[acp] methyl ester + NADPH + H+ <=> Glutaryl-[acp] methyl ester + NADP+ (R10118, EC 1.3.1.10). Catalysed by enoyl-[acyl-carrier protein] reductase I: fabI.
  Glutaryl-[acp] methyl ester <=> 3-Ketopimeloyl-[acp] methyl ester. Glutaryl-[acp] methyl ester + Malonyl-[acyl-carrier protein] <=> 3-Ketopimeloyl-[acp] methyl ester + CO2 + Acyl-carrier protein (R10119, EC 2.3.1.179, 2.3.1.41). Catalysed by 3-oxoacyl-[acyl-carrier-protein] synthase I: fabB; 3-oxoacyl-[acyl-carrier-protein] synthase II: ACIU1A_13285, ACIU1A_13290.
  Enoylpimeloyl-[acp] methyl ester <=> Pimeloyl-[acyl-carrier protein] methyl ester. Enoylpimeloyl-[acp] methyl ester + NADPH + H+ <=> Pimeloyl-[acyl-carrier protein] methyl ester + NADP+ (R10122, EC 1.3.1.10). Catalysed by enoyl-[acyl-carrier protein] reductase I: fabI.
  GTP <=> 2,5-Diamino-6-(5-phospho-D-ribosylamino)pyrimidin-4(3H)-one. GTP + 4 H2O <=> Formate + 2,5-Diamino-6-(5-phospho-D-ribosylamino)pyrimidin-4(3H)-one + 2 Orthophosphate (R00425, EC 3.5.4.25). Catalysed by 3,4-dihydroxy 2-butanone 4-phosphate synthase / GTP cyclohydrolase II: ribB (ACIU1A_05930).
  D-Ribulose 5-phosphate <=> L-3,4-Dihydroxybutan-2-one 4-phosphate. D-Ribulose 5-phosphate <=> L-3,4-Dihydroxybutan-2-one 4-phosphate + Formate (R07281, EC 4.1.99.12). Catalysed by 3,4-dihydroxy 2-butanone 4-phosphate synthase / GTP cyclohydrolase II: ribB.
  2-Polyprenyl-6-hydroxyphenol <=> 2-Polyprenyl-6-methoxyphenol. 2-Polyprenyl-6-hydroxyphenol + S-Adenosyl-L-methionine <=> 2-Polyprenyl-6-methoxyphenol + S-Adenosyl-L-homocysteine (R08769, EC 2.1.1.222). Catalysed by 2-polyprenyl-6-hydroxyphenyl methylase / 3-demethylubiquinone-9 3-methyltransferase: ubiG (ACIU1A_24205).
  3-Demethylubiquinol <=> Ubiquinol. S-Adenosyl-L-methionine + 3-Demethylubiquinol <=> S-Adenosyl-L-homocysteine + Ubiquinol (R12657, EC 2.1.1.64). Catalysed by 2-polyprenyl-6-hydroxyphenyl methylase / 3-demethylubiquinone-9 3-methyltransferase: ubiG.
  D-Xylulose <=> D-Xylulose 5-phosphate. ATP + D-Xylulose <=> ADP + D-Xylulose 5-phosphate (R01639, EC 2.7.1.17). Catalysed by xylulokinase: xylB (ACIU1A_30015).
  L-Homocysteine <=> L-Methionine. 5-Methyltetrahydropteroyltri-L-glutamate + L-Homocysteine <=> Tetrahydropteroyltri-L-glutamate + L-Methionine (R04405, EC 2.1.1.14). Catalysed by 5-methyltetrahydropteroyltriglutamate--homocysteine methyltransferase: metE (ACIU1A_02090).
  trans-Cinnamate <=> cis-3-(3-Carboxyethenyl)-3,5-cyclohexadiene-1,2-diol. trans-Cinnamate + Oxygen + NADH + H+ <=> cis-3-(3-Carboxyethenyl)-3,5-cyclohexadiene-1,2-diol + NAD+ (R06783, EC 1.14.12.19). Catalysed by 3-phenylpropionate/trans-cinnamate dioxygenase ferredoxin reductase component: ACIU1A_31535.
  Glycine <=> Iminoglycine. Glycine + Oxygen <=> Iminoglycine + Hydrogen peroxide (R07463, EC 1.4.3.19). Catalysed by glycine oxidase: thiO (ACIU1A_32805).
  (2S,3R)-3-Hydroxybutane-1,2,3-tricarboxylate <=> Succinate. (2S,3R)-3-Hydroxybutane-1,2,3-tricarboxylate <=> Pyruvate + Succinate (R00409, EC 4.1.3.30). Catalysed by isocitrate/methylisocitrate lyase: aceA (ACIU1A_20180).
  Oxaloacetate <=> Phosphoenolpyruvate. ATP + Oxaloacetate <=> ADP + Phosphoenolpyruvate + CO2 (R00341, EC 4.1.1.49). Catalysed by phosphoenolpyruvate carboxykinase (ATP): ACIU1A_29765.
  Oxaloacetate <=> L-Aspartate. L-Aspartate + 2-Oxoglutarate <=> Oxaloacetate + L-Glutamate (R00355, EC 2.6.1.1). Catalysed by aspartate aminotransferase: ACIU1A_20930.
  Formylmethanofuran <=> 5-Formyl-5,6,7,8-tetrahydromethanopterin. Formylmethanofuran + 5,6,7,8-Tetrahydromethanopterin <=> Methanofuran + 5-Formyl-5,6,7,8-tetrahydromethanopterin (R03390, EC 2.3.1.101). Catalysed by formylmethanofuran--tetrahydromethanopterin N-formyltransferase: fhcD (ACIU1A_03895).
  Glycine <=> 5-Aminolevulinate. Succinyl-CoA + Glycine <=> 5-Aminolevulinate + CoA + CO2 (R00830, EC 2.3.1.37). Catalysed by 5-aminolevulinate synthase: hemA (ACIU1A_32310).
  Indoleglycerol phosphate <=> Indole. Indoleglycerol phosphate <=> Indole + D-Glyceraldehyde 3-phosphate (R02340, EC 4.2.1.20). Catalysed by tryptophan synthase alpha chain: trpA (ACIU1A_29855).
  Pantetheine 4'-phosphate <=> Dephospho-CoA. ATP + Pantetheine 4'-phosphate <=> Diphosphate + Dephospho-CoA (R03035, EC 2.7.7.3). Catalysed by pantetheine-phosphate adenylyltransferase: coaD (ACIU1A_11805).
  Nitrogen <=> Ammonia. 16 ATP + Nitrogen + 8 Reduced ferredoxin + 8 H+ + 16 H2O <=> 16 Orthophosphate + 16 ADP + 8 Oxidized ferredoxin + 2 Ammonia + Hydrogen (R05185, EC 1.18.6.1). Catalysed by nitrogenase molybdenum-iron protein alpha chain: nifD (ACIU1A_01000); nitrogenase iron protein NifH: nifH (ACIU1A_00995).
  Phosphoenolpyruvate + D-Erythrose 4-phosphate <=> 2-Dehydro-3-deoxy-D-arabino-heptonate 7-phosphate. Phosphoenolpyruvate + D-Erythrose 4-phosphate + H2O <=> 2-Dehydro-3-deoxy-D-arabino-heptonate 7-phosphate + Orthophosphate (R01826, EC 2.5.1.54). Catalysed by 3-deoxy-7-phosphoheptulonate synthase: ACIU1A_29620.
  2-Dehydro-3-deoxy-D-arabino-heptonate 7-phosphate <=> 3-Dehydroquinate. 2-Dehydro-3-deoxy-D-arabino-heptonate 7-phosphate <=> 3-Dehydroquinate + Orthophosphate (R03083, EC 4.2.3.4). Catalysed by 3-dehydroquinate synthase: aroB (ACIU1A_24710).
  3-Dehydroquinate <=> 3-Dehydroshikimate. 3-Dehydroquinate <=> 3-Dehydroshikimate + H2O (R03084, EC 4.2.1.10). Catalysed by 3-dehydroquinate dehydratase II: aroQ (ACIU1A_10175).
  Shikimate 3-phosphate <=> 5-O-(1-Carboxyvinyl)-3-phosphoshikimate. Phosphoenolpyruvate + Shikimate 3-phosphate <=> Orthophosphate + 5-O-(1-Carboxyvinyl)-3-phosphoshikimate (R03460, EC 2.5.1.19). Catalysed by 3-phosphoshikimate 1-carboxyvinyltransferase: aroA (ACIU1A_30480).
  Acetate <=> Acetyl-CoA. ATP + Acetate + CoA <=> AMP + Diphosphate + Acetyl-CoA (R00235, EC 6.2.1.1). Catalysed by acetyl-CoA synthetase: acs (ACIU1A_26435).
  O-Phospho-4-hydroxy-L-threonine <=> 2-Amino-3-oxo-4-phosphonooxybutyrate. O-Phospho-4-hydroxy-L-threonine + NAD+ <=> 2-Amino-3-oxo-4-phosphonooxybutyrate + NADH + H+ (R05681, EC 1.1.1.262). Catalysed by 4-hydroxythreonine-4-phosphate dehydrogenase: pdxA (ACIU1A_07440).
  2-Amino-3-oxo-4-phosphonooxybutyrate <=> 3-Amino-2-oxopropyl phosphate. 2-Amino-3-oxo-4-phosphonooxybutyrate <=> 3-Amino-2-oxopropyl phosphate + CO2 (R07406, EC 1.1.1.262). Catalysed by 4-hydroxythreonine-4-phosphate dehydrogenase: pdxA.
  Pyridoxine phosphate <=> Pyridoxal phosphate. Pyridoxine phosphate + Oxygen <=> Hydrogen peroxide + Pyridoxal phosphate (R00278, EC 1.4.3.5). Catalysed by pyridoxamine 5'-phosphate oxidase: pdxH (ACIU1A_05895).
  IMP <=> Inosine. IMP + H2O <=> Inosine + Orthophosphate (R01126, EC 3.1.3.5). Catalysed by 5'/3'-nucleotidase: surE.
  AMP <=> Adenosine. AMP + H2O <=> Adenosine + Orthophosphate (R00183, EC 3.1.3.5). Catalysed by 5'/3'-nucleotidase: surE.
  Uracil <=> 5,6-Dihydrouracil. 5,6-Dihydrouracil + NAD+ <=> Uracil + NADH + H+ (R00977, EC 1.3.1.1). Catalysed by dihydropyrimidine dehydrogenase (NAD+) subunit PreA: preA (ACIU1A_14820).
  3-Ureidopropionate <=> beta-Alanine. 3-Ureidopropionate + H2O <=> beta-Alanine + CO2 + Ammonia (R00905, EC 3.5.1.6). Catalysed by beta-ureidopropionase / N-carbamoyl-L-amino-acid hydrolase: ACIU1A_07625.
  Thymine <=> (R)-5,6-Dihydrothymine. (R)-5,6-Dihydrothymine + NAD+ <=> Thymine + NADH + H+ (R11026, EC 1.3.1.1). Catalysed by dihydropyrimidine dehydrogenase (NAD+) subunit PreA: preA.
  (R)-3-Ureidoisobutyrate <=> (R)-3-Amino-2-methylpropanoate. (R)-3-Ureidoisobutyrate + H2O <=> (R)-3-Amino-2-methylpropanoate + CO2 + Ammonia (R04666, EC 3.5.1.6). Catalysed by beta-ureidopropionase / N-carbamoyl-L-amino-acid hydrolase: ACIU1A_07625.
  N-Carbamoyl-L-aspartate <=> (S)-Dihydroorotate. (S)-Dihydroorotate + H2O <=> N-Carbamoyl-L-aspartate (R01993, EC 3.5.2.3). Catalysed by dihydroorotase: ACIU1A_11630.
  Orotate + 5-Phospho-alpha-D-ribose 1-diphosphate <=> Orotidine 5'-phosphate. Orotidine 5'-phosphate + Diphosphate <=> Orotate + 5-Phospho-alpha-D-ribose 1-diphosphate (R01870, EC 2.4.2.10). Catalysed by orotate phosphoribosyltransferase: pyrE (ACIU1A_07005).
  Orotidine 5'-phosphate <=> UMP. Orotidine 5'-phosphate <=> UMP + CO2 (R00965, EC 4.1.1.23). Catalysed by orotidine-5'-phosphate decarboxylase: pyrF (ACIU1A_28560).
  Isocitrate <=> Glyoxylate. Isocitrate <=> Succinate + Glyoxylate (R00479, EC 4.1.3.1). Catalysed by isocitrate/methylisocitrate lyase: aceA.
  5-Hydroxyisourate <=> 5-Hydroxy-2-oxo-4-ureido-2,5-dihydro-1H-imidazole-5-carboxylate. 5-Hydroxyisourate + H2O <=> 5-Hydroxy-2-oxo-4-ureido-2,5-dihydro-1H-imidazole-5-carboxylate (R06601, EC 3.5.2.17). Catalysed by 5-hydroxyisourate hydrolase: uraH (ACIU1A_30200).
  (S)-Allantoin <=> Allantoate. (S)-Allantoin + H2O <=> Allantoate (R02425, EC 3.5.2.5). Catalysed by allantoinase: puuE (ACIU1A_30195).
  Maleic acid <=> Fumarate (R01087, EC 5.2.1.1). Catalysed by maleate isomerase: eutA (ACIU1A_16825).
  D-Glucose 1-phosphate <=> ADP-glucose. ATP + D-Glucose 1-phosphate <=> Diphosphate + ADP-glucose (R00948, EC 2.7.7.27). Catalysed by glucose-1-phosphate adenylyltransferase: glgC (ACIU1A_06445).
  7,8-Dihydroneopterin 3'-triphosphate <=> 6-Pyruvoyltetrahydropterin. 7,8-Dihydroneopterin 3'-triphosphate <=> 6-Pyruvoyltetrahydropterin + Triphosphate (R04286, EC 4.2.3.12). Catalysed by 6-pyruvoyltetrahydropterin/6-carboxytetrahydropterin synthase: queD.
  L-Serine <=> O-Acetyl-L-serine. L-Serine + Acetyl-CoA <=> O-Acetyl-L-serine + CoA (R00586, EC 2.3.1.30). Catalysed by serine O-acetyltransferase: cysE (ACIU1A_10070).
  Indoleglycerol phosphate <=> L-Tryptophan. L-Serine + Indoleglycerol phosphate <=> L-Tryptophan + D-Glyceraldehyde 3-phosphate + H2O (R02722, EC 4.2.1.20). Catalysed by tryptophan synthase alpha chain: trpA.
  (2R)-3-Sulfolactate <=> 3-Sulfopyruvate. (2R)-3-Sulfolactate + NAD+ <=> 3-Sulfopyruvate + NADH + H+ (R07136, EC 1.1.1.37). Catalysed by malate dehydrogenase: mdh.
  N-Acetylornithine <=> L-Ornithine. N-Acetylornithine + H2O <=> Acetate + L-Ornithine (R00669, EC 3.5.1.16). Catalysed by acetylornithine deacetylase: ACIU1A_04825.
  L-Arginine <=> L-Ornithine + Urea. L-Arginine + H2O <=> L-Ornithine + Urea (R00551, EC 3.5.3.1). Catalysed by arginase: rocF (ACIU1A_16980).
  L-Tyrosine <=> 3-(4-Hydroxyphenyl)pyruvate. L-Tyrosine + 2-Oxoglutarate <=> 3-(4-Hydroxyphenyl)pyruvate + L-Glutamate (R00734, EC 2.6.1.1). Catalysed by aspartate aminotransferase: ACIU1A_20930.
  Homogentisate <=> 4-Maleylacetoacetate. Homogentisate + Oxygen <=> 4-Maleylacetoacetate (R02519, EC 1.13.11.5). Catalysed by homogentisate 1,2-dioxygenase: hmgA (ACIU1A_08290).
  4-Maleylacetoacetate <=> 4-Fumarylacetoacetate (R03181, EC 5.2.1.2). Catalysed by maleylacetoacetate isomerase: maiA (ACIU1A_13140).
  Iminoaspartate <=> Quinolinate. Quinolinate + 2 H2O + Orthophosphate <=> Iminoaspartate + Glycerone phosphate (R04292, EC 2.5.1.72). Catalysed by quinolinate synthase: nadA (ACIU1A_02535).
  O-Phospho-L-homoserine <=> L-Threonine. O-Phospho-L-homoserine + H2O <=> L-Threonine + Orthophosphate (R01466, EC 4.2.3.1). Catalysed by threonine synthase: thrC (ACIU1A_06100).
  Pantothenate <=> D-4'-Phosphopantothenate. ATP + Pantothenate <=> ADP + D-4'-Phosphopantothenate (R03018, EC 2.7.1.33). Catalysed by type I pantothenate kinase: coaA (ACIU1A_29740).
  GTP <=> (8S)-3',8-Cyclo-7,8-dihydroguanosine 5'-triphosphate. GTP + S-Adenosyl-L-methionine + Reduced acceptor <=> (8S)-3',8-Cyclo-7,8-dihydroguanosine 5'-triphosphate + 5'-Deoxyadenosine + L-Methionine + Acceptor (R09394, EC 4.1.99.22). Catalysed by GTP 3',8-cyclase: moaA (ACIU1A_11190).
  (8S)-3',8-Cyclo-7,8-dihydroguanosine 5'-triphosphate <=> Precursor Z. (8S)-3',8-Cyclo-7,8-dihydroguanosine 5'-triphosphate + H2O <=> Precursor Z + Diphosphate (R11372, EC 4.6.1.17). Catalysed by cyclic pyranopterin monophosphate synthase: moaC (ACIU1A_11355).
  Molybdopterin <=> Adenylated molybdopterin. ATP + Molybdopterin <=> Diphosphate + Adenylated molybdopterin (R09726, EC 2.7.7.75). Catalysed by molybdopterin adenylyltransferase: moaB (ACIU1A_05750).
  Sarcosine <=> Glycine. Sarcosine + H2O + Oxygen <=> Glycine + Formaldehyde + Hydrogen peroxide (R00610, EC 1.5.3.1). Catalysed by sarcosine oxidase, subunit alpha: ACIU1A_30505; sarcosine oxidase, subunit delta: ACIU1A_30510.
  Sarcosine <=> Glycine. Sarcosine + Tetrahydrofolate + Oxygen <=> Glycine + 5,10-Methylenetetrahydrofolate + Hydrogen peroxide (R12967, EC 1.5.3.24). Catalysed by sarcosine oxidase, subunit alpha: ACIU1A_30505; sarcosine oxidase, subunit delta: ACIU1A_30510.
  dTDP-glucose <=> dTDP-4-oxo-6-deoxy-D-glucose. dTDP-glucose <=> dTDP-4-oxo-6-deoxy-D-glucose + H2O (R06513, EC 4.2.1.46). Catalysed by dTDP-glucose 4,6-dehydratase: rfbB (ACIU1A_06290).
  GDP-mannose <=> GDP-4-dehydro-6-deoxy-D-mannose. GDP-mannose <=> GDP-4-dehydro-6-deoxy-D-mannose + H2O (R00888, EC 4.2.1.47). Catalysed by GDPmannose 4,6-dehydratase: gmd (ACIU1A_32915).
  ADP <=> ATP. ATP + NDP <=> ADP + Nucleoside triphosphate (R00331, EC 2.7.4.6). Catalysed by nucleoside-diphosphate kinase: ndk.
  GDP <=> GTP. ATP + GDP <=> ADP + GTP (R00330, EC 2.7.4.6). Catalysed by nucleoside-diphosphate kinase: ndk.
  Agmatine <=> Putrescine. Agmatine + H2O <=> Putrescine + Urea (R01157, EC 3.5.3.11). Catalysed by agmatinase: speB (ACIU1A_08870).
  gamma-L-Glutamylputrescine <=> gamma-Glutamyl-gamma-aminobutyraldehyde. gamma-L-Glutamylputrescine + H2O + Oxygen <=> gamma-Glutamyl-gamma-aminobutyraldehyde + Ammonia + Hydrogen peroxide (R07415, EC 1.4.3.-). Catalysed by gamma-glutamylputrescine oxidase: ACIU1A_27055.
  6-Phospho-D-gluconate <=> 2-Dehydro-3-deoxy-6-phospho-D-gluconate. 6-Phospho-D-gluconate <=> 2-Dehydro-3-deoxy-6-phospho-D-gluconate + H2O (R02036, EC 4.2.1.12). Catalysed by phosphogluconate dehydratase: edd (ACIU1A_20240).
  Sulfate <=> Adenylyl sulfate. ATP + Sulfate <=> Diphosphate + Adenylyl sulfate (R00529, EC 2.7.7.4). Catalysed by bifunctional enzyme CysN/CysC: cysN (ACIU1A_06390); sulfate adenylyltransferase subunit 2: cysD (ACIU1A_06385).
  Adenylyl sulfate <=> 3'-Phosphoadenylyl sulfate. ATP + Adenylyl sulfate <=> ADP + 3'-Phosphoadenylyl sulfate (R00509, EC 2.7.1.25). Catalysed by bifunctional enzyme CysN/CysC: cysN.
  (R)-2-Methylmalate <=> 2-Methylmaleate. (R)-2-Methylmalate <=> 2-Methylmaleate + H2O (R03896, EC 4.2.1.35). Catalysed by 3-isopropylmalate/(R)-2-methylmalate dehydratase small subunit: leuD.
  2-Methylmaleate <=> D-erythro-3-Methylmalate. 2-Methylmaleate + H2O <=> D-erythro-3-Methylmalate (R03898, EC 4.2.1.35). Catalysed by 3-isopropylmalate/(R)-2-methylmalate dehydratase small subunit: leuD.
  D-erythro-3-Methylmalate <=> 2-Oxobutanoate. 2-Oxobutanoate + CO2 + NADH + H+ <=> D-erythro-3-Methylmalate + NAD+ (R00994, EC 1.1.1.85). Catalysed by 3-isopropylmalate dehydrogenase: leuB.
  UDP-alpha-D-galactose <=> UDP-glucose. UDP-glucose <=> UDP-alpha-D-galactose (R00291, EC 5.1.3.2). Catalysed by UDP-glucose 4-epimerase: galE (ACIU1A_32315).
  dTDP-4-dehydro-beta-L-rhamnose <=> dTDP-L-rhamnose. dTDP-L-rhamnose + NADP+ <=> dTDP-4-dehydro-beta-L-rhamnose + NADPH + H+ (R02777, EC 1.1.1.133). Catalysed by dTDP-4-dehydrorhamnose reductase: rfbD (ACIU1A_06295).
  (S)-1-Pyrroline-5-carboxylate <=> L-Proline. L-Proline + NAD+ <=> (S)-1-Pyrroline-5-carboxylate + NADH + H+ (R01248, EC 1.5.1.2). Catalysed by pyrroline-5-carboxylate reductase: proC.
  3-(Methylthio)propanoyl-CoA <=> 3-(Methylthio)acryloyl-CoA. 3-(Methylthio)propanoyl-CoA + Acceptor <=> 3-(Methylthio)acryloyl-CoA + Reduced acceptor (R11130, EC 1.3.99.41). Catalysed by 3-(methylsulfanyl)propanoyl-CoA dehydrogenase: ACIU1A_05885.
  N-Acetylmuramate <=> N-Acetylmuramic acid alpha-1-phosphate. N-Acetylmuramate + ATP <=> N-Acetylmuramic acid alpha-1-phosphate + ADP (R11024, EC 2.7.1.221). Catalysed by N-acetylmuramate 1-kinase: tsaE (ACIU1A_29805).
  O-Phospho-L-serine <=> L-Serine. O-Phospho-L-serine + H2O <=> L-Serine + Orthophosphate (R00582, EC 3.1.3.3). Catalysed by phosphoserine phosphatase: serB (ACIU1A_14195).
  Phenylpyruvate <=> L-Phenylalanine. L-Phenylalanine + 2-Oxoglutarate <=> Phenylpyruvate + L-Glutamate (R00694, EC 2.6.1.1). Catalysed by aspartate aminotransferase: ACIU1A_20930.
  Succinate semialdehyde <=> Succinate. Succinate semialdehyde + NAD+ + H2O <=> Succinate + NADH + H+ (R00713, EC 1.2.1.16). Catalysed by succinate-semialdehyde dehydrogenase / glutarate-semialdehyde dehydrogenase: ACIU1A_16965.
  Succinate semialdehyde <=> Succinate. Succinate semialdehyde + NADP+ + H2O <=> Succinate + NADPH + H+ (R00714, EC 1.2.1.16, 1.2.1.79). Catalysed by succinate-semialdehyde dehydrogenase / glutarate-semialdehyde dehydrogenase: ACIU1A_16965.
  gamma-L-Glutamyl-L-cysteine <=> Glutathione. ATP + gamma-L-Glutamyl-L-cysteine + Glycine <=> ADP + Orthophosphate + Glutathione (R00497, EC 6.3.2.3). Catalysed by glutathione synthase: gshB (ACIU1A_28490).
  Choline <=> Betaine aldehyde. Choline + Acceptor <=> Betaine aldehyde + Reduced acceptor (R01025, EC 1.1.99.1). Catalysed by choline dehydrogenase: betA (ACIU1A_06530).
  Starch <=> D-Glucose 1-phosphate. Starch + Orthophosphate <=> Amylose + D-Glucose 1-phosphate (R02111, EC 2.4.1.1). Catalysed by glycogen phosphorylase: ACIU1A_06435; glycogen debranching enzyme: glgX (ACIU1A_06460).
